AGORA2 Escherichia coli DEC3D: Citric acid cycle
Organism: Escherichia coli DEC3D
24 reactions and 36 genes.

1. aconitase (half-reaction A, Citrate hydro-lyase) (ACONTa), EC 4.2.1.3
   Citrate <=> cis-Aconitate + Water  (cytosol)
   Genes: BC43_RS23865 or (BC43_RS15345 and BC43_RS15345)
   MetaNetX MNXR443

2. aconitase (half-reaction B, Isocitrate hydro-lyase) (ACONTb), EC 4.2.1.3
   cis-Aconitate + Water <=> Isocitrate  (cytosol)
   Genes: BC43_RS23865 or (BC43_RS15345 and BC43_RS15345)
   MetaNetX MNXR30609

3. isocitrate dehydrogenase NAD irreversible (ICDHxi)
   Isocitrate + Nicotinamide adenine dinucleotide => 2-Oxoglutarate + Carbon dioxide + Nicotinamide adenine dinucleotide - reduced  (cytosol)

4. 2-oxoglutarate dehydrogenase (r0163c), EC 1.2.4.2
   2-Oxoglutarate + proton + Thiamine diphosphate => 3-Carboxy-1-hydroxypropyl-ThPP + Carbon dioxide  (cytosol)
   Genes: 868146.3.110_13.peg or 868146.3.758_11.peg or 868146.3.759_12.peg
   MetaNetX MNXR70375

5. 3-Carboxy-1-hydroxypropyl-ThPP:lipoamide (3CARLPDH), EC 1.2.4.2
   3-Carboxy-1-hydroxypropyl-ThPP + lipoamide <=> S-Succinyldihydrolipoamide + Thiamine diphosphate  (cytosol)
   Genes: 868146.3.110_13.peg or 868146.3.758_11.peg or 868146.3.759_12.peg
   MetaNetX MNXR79613

6. Isocitrate Dehydrogenase (NADP) (ICDHy), EC 1.1.1.42
   Isocitrate + Nicotinamide adenine dinucleotide phosphate => 2-Oxoglutarate + Carbon dioxide + Nicotinamide adenine dinucleotide phosphate - reduced  (cytosol)
   Genes: 868146.3.1590_7.peg

7. Isocitrate lyase (ICL), EC 4.1.3.1
   Isocitrate => glyoxylate + Succinate  (cytosol)
   Genes: 868146.3.4930_41.peg
   MetaNetX MNXR31733

8. succinate dehydrogenase (SUCD1i)
   Flavin adenine dinucleotide oxidized + Succinate => Flavin adenine dinucleotide reduced + Fumarate  (cytosol)

9. fumarate reductase (FRD2), EC 1.3.99.1
   Fumarate + Menaquinol 8 => Menaquinone 8 + Succinate  (cytosol)
   Genes: 868146.3.5093_26.peg or 868146.3.5094_24.peg
   MetaNetX MNXR26704

10. succinate dehydrogenase (irreversible) (menaquinone8) (SUCDimq)
   Menaquinone 8 + Succinate => Fumarate + Menaquinol 8  (cytosol)
   Genes: 868146.3.753_29.peg or 868146.3.754_33.peg

11. fumarate reductase (FRD3), EC 1.3.99.1
   2-Demethylmenaquinol 8 + Fumarate => 2-Demethylmenaquinone 8 + Succinate  (cytosol)
   Genes: 868146.3.5093_26.peg or 868146.3.5094_24.peg
   MetaNetX MNXR69006

12. succinate dehydrogenase (irreversible) (SUCDi), EC 1.3.5.2
   Ubiquinone-8 + Succinate => Fumarate + Ubiquinol-8  (cytosol)
   Genes: 868146.3.753_29.peg or 868146.3.754_33.peg
   MetaNetX MNXR69008

13. fumarate reductase (FRD7), EC 1.3.99.1
   Fumarate + Ubiquinol-8 => Ubiquinone-8 + Succinate  (cytosol)

14. succinyl-CoA synthetase (ADP-forming) (SUCOAS), EC 6.2.1.5
   ATP + Coenzyme A + Succinate <=> ADP + hydrogenphosphate + Succinyl-CoA  (cytosol)
   Genes: 868146.3.760_21.peg or 868146.3.761_20.peg
   MetaNetX MNXR4958

15. succinyl-CoA:enzyme N6-(dihydrolipoyl)lysine S-succinyltransferase, irreversible (r0556ci)
   dihydrolipoamide + Succinyl-CoA => S-Succinyldihydrolipoamide + Coenzyme A  (cytosol)
   Genes: 868146.3.110_13.peg or 868146.3.758_11.peg or 868146.3.759_12.peg

16. Fumarase (FUM), EC 4.2.1.2
   Fumarate + Water <=> L-malate  (cytosol)
   Genes: 868146.3.2214_36.peg or 868146.3.2215_34.peg or 868146.3.5061_35.peg or 868146.3.5079_36.peg or 868146.3.765_37.peg
   Rhea 12463; KEGG R01082; MetaNetX MNXR99705

17. (S)-Malate:FAD oxidoreductase, irreversible (MALFADOi)
   Flavin adenine dinucleotide oxidized + L-malate => Flavin adenine dinucleotide reduced + Oxaloacetate  (cytosol)
   Genes: WP_000758066.1 or BC43_RS11110

18. Malate Dehydrogenase (MDH), EC 1.1.1.299, 1.1.1.37
   L-malate + Nicotinamide adenine dinucleotide <=> proton + Nicotinamide adenine dinucleotide - reduced + Oxaloacetate  (cytosol)
   Genes: 868146.3.4163_38.peg
   Rhea 21435; KEGG R00342; MetaNetX MNXR101439

19. ITP oxaloacetate carboxy lyase adding ITP phosphoenolpyruvate forming, irreversible (OAACLi)
   ITP(3-) + Oxaloacetate => Carbon dioxide + IDP(3-) + Phosphoenolpyruvate  (cytosol)
   Genes: BC43_RS04215

20. Oxaloacetate synthase, reversible (OAASr), EC 2.3.3.1, 2.3.3.3, 4.1.3.7
   Citrate + Coenzyme A + proton <=> Acetyl-CoA + Water + Oxaloacetate  (cytosol)
   Genes: 868146.3.750.peg
   MetaNetX MNXR1298

21. phosphoenolpyruvate carboxykinase (PPCK), EC 4.1.1.49
   ATP + Oxaloacetate => ADP + Carbon dioxide + Phosphoenolpyruvate  (cytosol)
   Genes: BC43_RS05525

22. malic enzyme (NAD) (ME1), EC 1.1.1.38
   L-malate + Nicotinamide adenine dinucleotide => Carbon dioxide + Nicotinamide adenine dinucleotide - reduced + Pyruvate  (cytosol)
   Genes: BC43_RS16355 or WP_050552888.1
   MetaNetX MNXR3470

23. Citrate Lyase (CITL), EC 4.1.3.6
   Citrate => Acetate + Oxaloacetate  (cytosol)
   Genes: BC43_RS21490 or BC43_RS21495 or BC43_RS21485
   Rhea 10763; KEGG R00362; MetaNetX MNXR96731

24. succinate dehyrdogenase (SUCD4), EC 1.3.99.1
   Flavin adenine dinucleotide reduced + Ubiquinone-8 <=> Flavin adenine dinucleotide oxidized + Ubiquinol-8  (cytosol)
   Genes: ((BC43_RS02065 or BC43_RS21025) and (BC43_RS21030 or BC43_RS02060 or WP_000775540.1)) or BC43_RS0124760 or BC43_RS21035
   MetaNetX MNXR84240

Genes: 868146.3.110_13.peg, 868146.3.758_11.peg, 868146.3.759_12.peg, BC43_RS23865, BC43_RS15345, BC43_RS21490, BC43_RS21495, BC43_RS21485, 868146.3.5093_26.peg, 868146.3.5094_24.peg, 868146.3.2214_36.peg, 868146.3.2215_34.peg, 868146.3.5061_35.peg, 868146.3.5079_36.peg, 868146.3.765_37.peg, 868146.3.1590_7.peg, 868146.3.4930_41.peg, WP_000758066.1, BC43_RS11110, 868146.3.4163_38.peg, BC43_RS16355, WP_050552888.1, BC43_RS04215, 868146.3.750.peg, BC43_RS05525, BC43_RS02065, BC43_RS21025, BC43_RS21030, BC43_RS02060, WP_000775540.1, BC43_RS0124760, BC43_RS21035, 868146.3.753_29.peg, 868146.3.754_33.peg, 868146.3.760_21.peg, 868146.3.761_20.peg